guanine and guanosine salvage in an organism or community that the file does not name
Subsystem of Oscillatoria-nigro-viridis (paromita98/RECONSTRUCTION-OF-GENOME-SCALE-METABOLIC-MODEL), a genome-scale metabolic model of an organism or community that the file does not name. It holds 18 reactions and 1 gene.

reaction | equation | compartment | EC | gene rule | PMID
rxn01138_c0: Adenosine:phosphate alpha-D-ribosyltransferase | Phosphate + Adenosine <-> Adenine + Ribose 1-phosphate | cytosol | 2.4.2.1 | NC_019729_1_3518995_3519777 | -
rxn00139_c0: AMP:diphosphate phospho-D-ribosyltransferase | PRPP + Adenine -> PPi + H+ + AMP | cytosol | 2.4.2.7 | - | -
rxn01859_c0: Deoxyadenosine:orthophosphate ribosyltransferase | Phosphate + Deoxyadenosine <-> Adenine + deoxyribose-1-phosphate | cytosol | 2.4.2.1 | NC_019729_1_3518995_3519777 | -
rxn01446_c0: Deoxyguanosine:orthophosphate ribosyltransferase | Phosphate + Deoxyguanosine <-> Guanine + deoxyribose-1-phosphate | cytosol | 2.4.2.1 | NC_019729_1_3518995_3519777 | -
rxn00915_c0: GMP:diphosphate 5-phospho-alpha-D-ribosyltransferase | PRPP + Guanine -> PPi + H+ + GMP | cytosol | 2.4.2.7 | - | -
rxn01548_c0: guanosine:phosphate alpha-D-ribosyltransferase | Phosphate + Guanosine <-> Ribose 1-phosphate + Guanine | cytosol | 2.4.2.1 | NC_019729_1_3518995_3519777 | -
rxn01358_c0: inosine:phosphate alpha-D-ribosyltransferase | Phosphate + Inosine <-> Ribose 1-phosphate + HYXN | cytosol | 2.4.2.1 | NC_019729_1_3518995_3519777 | -
rxn00836_c0: IMP:diphosphate phospho-D-ribosyltransferase | PRPP + HYXN -> PPi + H+ + IMP | cytosol | 2.4.2.8 | - | -
rxn01985_c0: Deoxyinosine:orthophosphate ribosyltransferase | Phosphate + Deoxyinosine <-> HYXN + deoxyribose-1-phosphate | cytosol | 2.4.2.1 | NC_019729_1_3518995_3519777 | -
rxn01799_c0: deoxyuridine:orthophosphate 2-deoxy-D-ribosyltransferase | Phosphate + Deoxyuridine <-> Uracil + deoxyribose-1-phosphate | cytosol | 2.4.2.1 | NC_019729_1_3518995_3519777 | -
rxn01684_c0: purine-nucleoside:phosphate ribosyltransferase | Phosphate + Nebularine <-> Ribose 1-phosphate + Purine | cytosol | 2.4.2.1 | NC_019729_1_3518995_3519777 | -
rxn01646_c0: N-Ribosylnicotinamide:orthophosphate ribosyltransferase | Phosphate + N-Ribosylnicotinamide -> H+ + Ribose 1-phosphate + Nicotinamide | cytosol | 2.4.2.1 | NC_019729_1_3518995_3519777 | -
rxn01647_c0: Nicotinate D-ribonucleoside:orthophosphate ribosyltransferase | Phosphate + Nicotinate D-ribonucleoside -> H+ + Ribose 1-phosphate + Niacin | cytosol | 2.4.2.1 | NC_019729_1_3518995_3519777 | -
rxn01649_c0: Xanthosine:orthophosphate ribosyltransferase | Phosphate + Xanthosine -> Ribose 1-phosphate + XAN | cytosol | 2.4.2.1 | NC_019729_1_3518995_3519777 | -
rxn01544_c0: XMP:pyrophosphate phosphoribosyltransferase | PRPP + XAN -> PPi + H+ + XMP | cytosol | 2.4.2.8 | - | -
rxn11765_c0: 6-thioinosine 5'-monophosphate:diphosphate phospho-D-ribosyltransferase | PRPP + Mercaptopurine <-> PPi + 6-Thioinosine 5'-monophosphate | cytosol | 2.4.2.8 | - | -
rxn11766_c0: 6-methylthiopurine 5'-monophosphate ribonucleotide:diphosphate phospho-D-ribosyltransferase | PRPP + 6-Methylmercaptopurine -> PPi + 6-Methylthioinosine-5'-monophosphate | cytosol | 2.4.2.8 | - | -
rxn11773_c0: 6-thioguanosine monophosphate:diphosphate phospho-D-ribosyltransferase | PRPP + Thioguanine <-> PPi + 6-Thioguanosine monophosphate | cytosol | 2.4.2.8 | - | -